One subsystem of SRR9206155.asm1 (Gibbons-Lab/2021_microbiome_course_data), a genome-scale metabolic model of an organism or community that the file does not name: 4 reactions and 7 genes.
The model file names no subsystems; reactions are grouped by the subsystem or pathway that their identifiers have in BiGG, VMH, KEGG or MetaCyc, so a group may be only a fragment of its pathway.

- Dodecanoyl-ACP (n-C12:0ACP) + 2 H+ + Malonyl-[acyl-carrier protein] + NADPH → Acyl carrier protein + CO2 + H2O + NADP+ + Cis-tetradec-7-enoyl-[acyl-carrier protein] (n-C14:1) in the cytosol. Fatty acid biosynthesis (n-C14:1), encoded by (k141_101_44 and k141_112_133 and k141_131_60 and k141_27_101 and k141_44_441) or (k141_101_44 and k141_112_133 and k141_131_60 and k141_34_52 and k141_44_441).
- Acetyl-CoA + 23 H+ + 8 Malonyl CoA + 16 NADPH → 8 CO2 + 9 CoA + 7 H2O + 16 NADP+ + Octadecanoate (n-C18:0) in the cytosol. B-ketoacyl synthetase (octadecanoate) (EC 2.3.1.41), encoded by (k141_131_60 and k141_27_101 and k141_44_441 and k141_57_118) or (k141_112_133 and k141_131_60 and k141_27_101 and k141_44_441 and k141_57_118).
- Acetyl-CoA + 22 H+ + 8 Malonyl CoA + 15 NADPH → 8 CO2 + 9 CoA + 7 H2O + 15 NADP+ + Octadecenoate (n-C18:1) in the cytosol. B-ketoacyl synthetase (n-C18:1), encoded by (k141_131_60 and k141_27_101 and k141_44_441 and k141_57_118) or (k141_112_133 and k141_131_60 and k141_27_101 and k141_44_441 and k141_57_118).
- Acetyl-CoA + 19 H+ + 7 Malonyl CoA + 13 NADPH → 7 CO2 + 8 CoA + 6 H2O + Hexadecenoate (n-C16:1) + 13 NADP+ in the cytosol. B-ketoacyl synthetase (n-C16:1), encoded by (k141_131_60 and k141_27_101 and k141_44_441 and k141_57_118) or (k141_112_133 and k141_131_60 and k141_27_101 and k141_44_441 and k141_57_118).

Subsystem: Fatty acid synthesis